bacterial bioluminescence in an organism or community that the file does not name
Subsystem of azospira_genomic (mishakula-group/community_sampling), a genome-scale metabolic model of an organism or community that the file does not name. It holds 13 reactions and 4 genes.
The model file names no subsystems; reactions are grouped by the subsystem or pathway that their identifiers have in BiGG, VMH, KEGG or MetaCyc, so a group may be only a fragment of its pathway.

1. Palmitoyl-CoA hydrolase (oryzae_FACOAE160_oryzae_c), EC 3.1.2.2
   H2O0 [oryzae_c] + Palmitoyl-CoA0 [oryzae_c] + 0.01 oryzae_FACOAE160_oryzae_c upper bound [fraction_reaction] → H+0 [oryzae_c] + CoA0 [oryzae_c] + Palmitate0 [oryzae_c]
   KEGG R01274; MetaNetX MNXR99131

2. FMNH2:NAD+ oxidoreductase (oryzae_FMNRx_oryzae_c), EC 1.5.1.39
   2 H+0 [oryzae_c] + NADH0 [oryzae_c] + FMN0 [oryzae_c] + 0.01 oryzae_FMNRx_oryzae_c lower bound [fraction_reaction] → NAD0 [oryzae_c] + FMNH20 [oryzae_c]
   KEGG R05705; MetaNetX MNXR99607

3. FMNH2:NADP+ oxidoreductase (oryzae_FLDO_oryzae_c), EC 1.5.1.39
   2 H+0 [oryzae_c] + NADPH0 [oryzae_c] + FMN0 [oryzae_c] + 0.01 oryzae_FLDO_oryzae_c lower bound [fraction_reaction] → NADP0 [oryzae_c] + FMNH20 [oryzae_c]
   KEGG R05706; MetaNetX MNXR99597

4. Dodecanoyl-[acyl-carrier-protein] hydrolase (oryzae_rxn06556_oryzae_c0_oryzae_c), EC 3.1.2.21
   H2O0 [oryzae_c] + Dodecanoyl-ACP0 [oryzae_c] + 0.01 oryzae_rxn06556_oryzae_c0_oryzae_c upper bound [fraction_reaction] → H+0 [oryzae_c] + ACP0 [oryzae_c] + ddca0 [oryzae_c]
   Genes: oryzae_NC_016616_1_1100635_1098485 or oryzae_NC_016616_1_1111726_1113591 or oryzae_NC_016616_1_1708064_1710481 or oryzae_NC_016616_1_1731256_1733577
   KEGG R04014; MetaNetX MNXR108591

5. R08158 (oryzae_FA100ACPHi_oryzae_c), EC 3.1.2.14
   H2O0 [oryzae_c] + Decanoyl-ACP0 [oryzae_c] + 0.01 oryzae_FA100ACPHi_oryzae_c upper bound [fraction_reaction] → H+0 [oryzae_c] + ACP0 [oryzae_c] + Decanoate0 [oryzae_c]
   KEGG R08158; MetaNetX MNXR111735

6. R08159 (oryzae_rxn08434_oryzae_c0_oryzae_c), EC 3.1.2.14
   H2O0 [oryzae_c] + Myristoyl-ACP0 [oryzae_c] + 0.01 oryzae_rxn08434_oryzae_c0_oryzae_c upper bound [fraction_reaction] → H+0 [oryzae_c] + ACP0 [oryzae_c] + Myristic acid0 [oryzae_c]
   KEGG R08159; MetaNetX MNXR111736

7. R08157 (oryzae_rxn08438_oryzae_c0_oryzae_c), EC 3.1.2.14
   H2O0 [oryzae_c] + Octanoyl-ACP0 [oryzae_c] + 0.01 oryzae_rxn08438_oryzae_c0_oryzae_c upper bound [fraction_reaction] → H+0 [oryzae_c] + ACP0 [oryzae_c] + octanoate0 [oryzae_c]
   KEGG R08157; MetaNetX MNXR111734

8. decanoyl-CoA hydrolase (oryzae_FACOAE100_oryzae_c), EC 3.1.2.2
   H2O0 [oryzae_c] + Decanoyl-CoA0 [oryzae_c] + 0.01 oryzae_FACOAE100_oryzae_c upper bound [fraction_reaction] → H+0 [oryzae_c] + CoA0 [oryzae_c] + Decanoate0 [oryzae_c]
   MetaNetX MNXR122908

9. lauroyl-CoA hydrolase (oryzae_rxn08440_oryzae_c0_oryzae_c), EC 3.1.2.2
   H2O0 [oryzae_c] + Lauroyl-CoA0 [oryzae_c] + 0.01 oryzae_rxn08440_oryzae_c0_oryzae_c upper bound [fraction_reaction] → H+0 [oryzae_c] + CoA0 [oryzae_c] + ddca0 [oryzae_c]
   MetaNetX MNXR122907

10. myristoyl-CoA hydrolase (oryzae_rxn08441_oryzae_c0_oryzae_c), EC 3.1.2.2
   H2O0 [oryzae_c] + Myristoyl-CoA0 [oryzae_c] + 0.01 oryzae_rxn08441_oryzae_c0_oryzae_c upper bound [fraction_reaction] → H+0 [oryzae_c] + CoA0 [oryzae_c] + Myristic acid0 [oryzae_c]
   MetaNetX MNXR122906

11. Stearoyl-CoA hydrolase (oryzae_FACOAE180_oryzae_c), EC 3.1.2.2
   H2O0 [oryzae_c] + strcoa0 [oryzae_c] + 0.01 oryzae_FACOAE180_oryzae_c upper bound [fraction_reaction] → H+0 [oryzae_c] + CoA0 [oryzae_c] + ocdca0 [oryzae_c]
   KEGG R08174; MetaNetX MNXR99133

12. R08163 (oryzae_rxn09456_oryzae_c0_oryzae_c), EC 3.1.2.14
   H2O0 [oryzae_c] + Octadecanoyl-ACP0 [oryzae_c] + 0.01 oryzae_rxn09456_oryzae_c0_oryzae_c upper bound [fraction_reaction] → H+0 [oryzae_c] + ACP0 [oryzae_c] + ocdca0 [oryzae_c]

13. RXN-9548.d (oryzae_rxn34724_oryzae_c0_oryzae_c), EC 3.1.2.14
   H2O0 [oryzae_c] + Stearoyl-[acylarrier protein]0 [oryzae_c] + 0.01 oryzae_rxn34724_oryzae_c0_oryzae_c upper bound [fraction_reaction] → H+0 [oryzae_c] + ACP0 [oryzae_c] + ocdca0 [oryzae_c]

Genes: oryzae_NC_016616_1_1100635_1098485, oryzae_NC_016616_1_1111726_1113591, oryzae_NC_016616_1_1708064_1710481, oryzae_NC_016616_1_1731256_1733577